Pentose phosphate pathway in Escherichia coli str. K-12 substr. MG1655
Subsystem of m9-EX_pyr_e:5.0-EX_ura_e:6.67Context_Model (extrevaro/e-merlin), a genome-scale metabolic model of Escherichia coli str. K-12 substr. MG1655. It holds 10 reactions and 13 genes.
The model file names no subsystems; reactions are grouped by the subsystem or pathway that their identifiers have in BiGG, VMH, KEGG or MetaCyc, so a group may be only a fragment of its pathway.

1. Glucose 6-phosphate dehydrogenase (G6PDH2r), EC 1.1.1.363, 1.1.1.49
   D-Glucose 6-phosphate + Nicotinamide adenine dinucleotide phosphate <-> 6-phospho-D-glucono-1,5-lactone + H+ + Nicotinamide adenine dinucleotide phosphate - reduced  (cytosol)
   Genes: zwf

2. 6-phosphogluconolactonase (PGL), EC 3.1.1.31
   6-phospho-D-glucono-1,5-lactone + H2O -> 6-Phospho-D-gluconate + H+  (cytosol)
   Genes: pgl

3. 6-phosphogluconate dehydratase (EDD), EC 4.2.1.12
   6-Phospho-D-gluconate -> 2-Dehydro-3-deoxy-D-gluconate 6-phosphate + H2O  (cytosol)
   Genes: edd

4. 2-dehydro-3-deoxy-phosphogluconate aldolase (EDA), EC 4.1.2.14, 4.1.2.55
   2-Dehydro-3-deoxy-D-gluconate 6-phosphate -> Glyceraldehyde 3-phosphate + Pyruvate  (cytosol)
   Genes: eda

5. Transketolase (TKT1), EC 2.2.1.1
   Alpha-D-Ribose 5-phosphate + D-Xylulose 5-phosphate <-> Glyceraldehyde 3-phosphate + Sedoheptulose 7-phosphate  (cytosol)
   Genes: tktB or tktA

6. Transketolase (TKT2), EC 2.2.1.1
   D-Erythrose 4-phosphate + D-Xylulose 5-phosphate <-> D-Fructose 6-phosphate + Glyceraldehyde 3-phosphate  (cytosol)
   Genes: tktB or tktA

7. Transaldolase (TALA), EC 2.2.1.2
   Glyceraldehyde 3-phosphate + Sedoheptulose 7-phosphate <-> D-Fructose 6-phosphate + D-Erythrose 4-phosphate  (cytosol)
   Genes: talB or talA

8. Phosphogluconate dehydrogenase (GND), EC 1.1.1.351, 1.1.1.44
   6-Phospho-D-gluconate + Nicotinamide adenine dinucleotide phosphate -> CO2 + Nicotinamide adenine dinucleotide phosphate - reduced + D-Ribulose 5-phosphate  (cytosol)
   Genes: gnd

9. Ribulose 5-phosphate 3-epimerase (RPE), EC 5.1.3.1
   D-Ribulose 5-phosphate <-> D-Xylulose 5-phosphate  (cytosol)
   Genes: rpe or sgcE

10. Ribose-5-phosphate isomerase (RPI), EC 5.3.1.6
   Alpha-D-Ribose 5-phosphate <-> D-Ribulose 5-phosphate  (cytosol)
   Genes: rpiA or rpiB

Genes: eda, edd, zwf, gnd, pgl, rpe, sgcE, rpiA, rpiB, tktB, tktA, talB, talA